starch synthesis in Arabidopsis thaliana
Subsystem of Arnold2014_fum2_Cold_Loopless_Cyclic_Nmin (HAHerrmann/FluxSamplingCol0Fum2), a genome-scale metabolic model of Arabidopsis thaliana. It holds 6 reactions and 15 genes.

- Fructose 6-phosphate <=> Glucose 6-phosphate in the chloroplast. G6P isomerase (EC 5.3.1.9), encoded by 2*(PGI1 [AT4G24620]).
- Glucose 6-phosphate <=> Glucose 1-phosphate in the chloroplast. Phosphoglucomutase (EC 5.4.2.2), encoded by PGM3 [AT1G23190] or PGM2 [AT1G70730] or PGM [AT5G51820].
- Glucose 1-phosphate + ATP => ADP-Glucose + Diphosphate, Pyrophosphate in the chloroplast. G1P adenylyltransferase (EC 2.7.7.27), encoded by 2*(APL1 [AT5G19220] or APL2 [AT1G27680] or APL3 [AT4G39210] or APL4 [AT2G21590]) and 2*(ADG1 [AT5G48300] or APS2 [AT1G05610]).
- H2O, water + ADP-Glucose => H+, proton + Starch, X+1 glucose units + ADP in the chloroplast. starch synthase (EC 2.4.1.21), encoded by SS1 [AT5G24300] or SS2 [AT3G01180] or SS3 [AT1G11720] or SS4 [AT4G18240].
- Starch, X+1 glucose units + ADP-Glucose => H+, proton + Starch, X+2 glucose units + ADP in the chloroplast. starch synthase (EC 2.4.1.21), encoded by SS1 [AT5G24300] or SS2 [AT3G01180] or SS3 [AT1G11720] or SS4 [AT4G18240]. Closed in the default model.
- Starch, X+2 glucose units + ADP-Glucose => Starch, X+3 glucose units + ADP + H+, proton in the chloroplast. starch synthase (EC 2.4.1.21), encoded by SS1 [AT5G24300] or SS2 [AT3G01180] or SS3 [AT1G11720] or SS4 [AT4G18240]. Closed in the default model.